Ubiquinone and other terpenoid-quinone biosynthesis in Listeria monocytogenes serotype 1/2a str. 95-0093
Subsystem of 1196177.3 (emmamglass/PATHGENN), a genome-scale metabolic model of Listeria monocytogenes serotype 1/2a str. 95-0093. It holds 20 reactions and 22 genes.
The model file names no subsystems; reactions are grouped by the subsystem or pathway that their identifiers have in BiGG, VMH, KEGG or MetaCyc, so a group may be only a fragment of its pathway.
The model names genes by KEGG entries, such as lmo:lmo1931. These are probably homologs, not this organism's own genes.

reaction | equation | compartment | EC | gene rule | PMID
rxn15783_c: R08774 | 2-Polyprenyl-6-methoxy-1,4-benzoquinone + S-Adenosyl-L-methionine <-> 2-Polyprenyl-3-methyl-6-methoxy-1,4-benzoquinone + S-Adenosyl-homocysteine + H+ | cytosol | 2.1.1.201 | lmo:lmo1931 or rip:RIEPE_0542 or tba:TERMP_01399 | -
rxn06831_c: S-Adenosyl-L-Methione:Demethylmenaquinone Methyltransferase | S-Adenosyl-L-methionine + 2dmmq7 <-> mql7 + S-Adenosyl-homocysteine + H+ | cytosol | 2.1.1.163 | lmo:lmo1931 or rip:RIEPE_0542 or tba:TERMP_01399 | -
rxn16584_c: S-adenosyl-L-methione:demethylmenaquinol methyltransferase | Demethylmenaquinol + S-Adenosyl-L-methionine <-> Menaquinol + S-Adenosyl-homocysteine + H+ | cytosol | 2.1.1.163 | lmo:lmo1931 or rip:RIEPE_0542 or tba:TERMP_01399 | -
rxn32357_c: R05614 | 2-Octaprenyl-3-methyl-5-hydroxy-6-methoxy-1,4-benzoquinone + S-Adenosyl-L-methionine <-> Ubiquinone-8 + S-Adenosyl-homocysteine + 3 H+ | cytosol | 2.1.1.64 | span:AWL63_07680 | -
rxn03395_c: S-Adenosyl-L-Methionine:3-(All-Trans-Octaprenyl)Benzene-1,2-Diol 2-O-Methyltransferase | 2-Octaprenyl-6-hydroxyphenol + S-Adenosyl-L-methionine <-> 2-Octaprenyl-6-methoxyphenol + S-Adenosyl-homocysteine + H+ | cytosol | 2.1.1.222 | span:AWL63_07680 | -
rxn33220_c: S-Adenosyl-L-Methionine:3-Polyprenylcatechol 1-O-Methyltransferase; | 3-Polyprenylcatechol + S-Adenosyl-L-methionine <-> 2-Polyprenyl-6-methoxyphenol + S-Adenosyl-homocysteine + H+ | cytosol | 2.1.1.-, 2.1.1.222 | span:AWL63_07680 | -
rxn15785_c: R08781 | 2-Polyprenyl-3-methyl-5-hydroxy-6-methoxy-1,4-benzoquinone + S-Adenosyl-L-methionine <-> S-Adenosyl-homocysteine + Q | cytosol | 2.1.1.114, 2.1.1.64 | span:AWL63_07680 | -
rxn11156_c: Nadh:Menaquinone Oxidoreductase | NADH + H+ + mql7 <-> NAD + Menaquinol | cytosol | 1.6.5.2 | cpip:CJF12_05165 or lmn:LM5578_0470 or dgi:Desgi_2643 or lmn:LM5578_1991 | -
rxn03397_c | 2-Octaprenyl-6-methoxy-1,4-benzoquinone + S-Adenosyl-L-methionine -> 2-Octaprenyl-3-methyl-6-methoxy-1,4-benzoquinone + S-Adenosyl-homocysteine + H+ | cytosol | 2.1.1.201 | lmo:lmo1931 or rip:RIEPE_0542 or tba:TERMP_01399 | -
rxn37937_c: Tyrosine Transaminase | 2-Oxoglutarate + L-Tyrosine <-> p-hydroxyphenylpyruvate + L-Glutamate | cytosol | 2.6.1.1, 2.6.1.5, 2.6.1.57 | lmn:LM5578_2126 or mdv:C5Q96_00430 or pfu:PF0522 or lmn:LM5578_2098 | -
rxn19940_c: Menf | Chorismate <-> Isochorismate | cytosol | 5.4.4.2, 5.4.99.6 | lmn:LM5578_1823 | -
rxn17648_c: Sephchc Synthase | 2-Oxoglutarate + H+ + Isochorismate -> CO2 + 2-Succinyl-5-enolpyruvyl-6-hydroxy-3-cyclohexene-1-carboxylate | cytosol | 2.2.1.9 | lmn:LM5578_1822 | -
rxn25492_c: 5-Enolpyruvoyl-6-Hydroxy-2-Succinylcyclohex-3-Ene-1-Carboxylate Pyruvate-Lyase [(1R,6R)-6-Hydroxy-2-Succinylcyclohexa-2,4-Diene-1-Carboxylate-Forming] | 2-Succinyl-5-enolpyruvyl-6-hydroxy-3-cyclohexene-1-carboxylate -> SHCHC + Pyruvate | cytosol | 4.2.99.20 | lmn:LM5578_1821 | -
rxn20471_c: (1R,6R)-6-hydroxy-2-succinylcyclohexa-2,4-diene-1-carboxylate hydrolyase (2-succinylbenzoate-forming) | SHCHC -> Succinylbenzoate + H2O | cytosol | 4.2.1.113 | lmn:LM5578_2715 | -
rxn02831_c: O-Succinylbenzoate:CoA ligase (AMP-forming) | Succinylbenzoate + ATP + CoA -> Succinylbenzoyl-CoA + PPi + AMP + H+ | cytosol | 6.2.1.26 | lmn:LM5578_1819 | -
rxn32673_c: Naphthoate Synthase | Succinylbenzoyl-CoA + H+ <-> 1,4-Dihydroxy-2-naphthoyl-CoA + H2O | cytosol | 4.1.3.36 | lmo:lmo1673 | -
rxn25494_c: 1,4-dihydroxy-2-naphthoyl-CoA hydrolase | H2O + 1,4-Dihydroxy-2-naphthoyl-CoA -> CoA + H+ + 1-4-Dihydroxy-2-naphthoate | cytosol | 3.1.2.28 | jeo:JMA_25900 | -
rxn04673_c: rxn04673 | 1-4-Dihydroxy-2-naphthoate + Phytyl diphosphate -> Demethylphylloquinone + CO2 + PPi + 2 H+ | cytosol | 2.5.1.- | lmo:lmo1677 or cml:BN424_3470 | -
rxn04674_c: rxn04674 | S-Adenosyl-L-methionine + Demethylphylloquinone -> Vitamin K1 + S-Adenosyl-homocysteine + H+ | cytosol | 2.1.1.163 | lmo:lmo1931 or rip:RIEPE_0542 or tba:TERMP_01399 | -
rxn00965_c: 4-Hydroxybenzoyl-CoA hydrolase | 4-Hydroxybenzoyl-CoA + H2O -> 4-Hydroxybenzoate + CoA + H+ | cytosol | 3.1.2.23 | pbb:AKN87_06390 | -

Genes: lmo:lmo1673, lmn:LM5578_1821, lmo:lmo1677, cml:BN424_3470, lmo:lmo1931, rip:RIEPE_0542, tba:TERMP_01399, lmn:LM5578_2126, mdv:C5Q96_00430, pfu:PF0522, lmn:LM5578_2098, lmn:LM5578_1823, lmn:LM5578_2715, cpip:CJF12_05165, lmn:LM5578_0470, dgi:Desgi_2643, lmn:LM5578_1991, lmn:LM5578_1819, pbb:AKN87_06390, lmn:LM5578_1822, jeo:JMA_25900, span:AWL63_07680